One subsystem of Path2Models BMID000000141893, a genome-scale metabolic model of Arthrobacter phenanthrenivorans (strain DSM 18606 / JCM 16027 / LMG 23796 / Sphe3): 27 reactions and 45 genes.
The model assigns no subsystems; reactions are grouped by the KEGG pathway of their KEGG reaction, so a group may be only a fragment of its pathway. Arrows are two-way because the pipeline did not curate directions.

- (6R)-5,10-methylenetetrahydrofolate + dUMP <-> dTMP + dihydrofolate(2-) in the intracellular. 5,10-Methylenetetrahydrofolate:dUMP C-methyltransferase (EC 2.1.1.45), encoded by Asphe3_28600 or MetaCyc_GJHZ_2852_MONOMER.
- H(+) + NADH(2-) + dihydrofolate(2-) <-> (6S)-5,6,7,8-tetrahydrofolate + NAD(+) in the intracellular. 5,6,7,8-tetrahydrofolate:NAD+ oxidoreductase (EC 1.5.1.3), encoded by Asphe3_28610.
- H(+) + NADH(2-) + folate <-> dihydrofolate(2-) + NAD(+) in the intracellular. dihydrofolate:NAD+ oxidoreductase (EC 1.5.1.3), encoded by Asphe3_28610.
- H(+) + dihydrofolate(2-) + NADPH <-> NADP(+) + (6S)-5,6,7,8-tetrahydrofolate in the intracellular. 5,6,7,8-tetrahydrofolate:NADP+ oxidoreductase (EC 1.5.1.3), encoded by Asphe3_28610 or MetaCyc_GJHZ_987_MONOMER or MetaCyc_GJHZ_1113_MONOMER or MetaCyc_GJHZ_1740_MONOMER or MetaCyc_GJHZ_1741_MONOMER or MetaCyc_GJHZ_1773_MONOMER or MetaCyc_GJHZ_2719_MONOMER or MetaCyc_GJHZ_2871_MONOMER or MetaCyc_GJHZ_2853_MONOMER.
- H(+) + NADPH + folate <-> dihydrofolate(2-) + NADP(+) in the intracellular. dihydrofolate:NADP+ oxidoreductase (EC 1.5.1.3), encoded by Asphe3_28610.
- H(+) + (6R)-5,10-methylenetetrahydrofolate + NADPH <-> 5-methyltetrahydrofolate(2-) + NADP(+) in the intracellular. 5-methyltetrahydrofolate:NADP+ oxidoreductase (EC 1.5.1.20, 1.7.99.5), encoded by Asphe3_21500 or Asphe3_34190.
- L-methionine zwitterion + (6S)-5,6,7,8-tetrahydrofolate <-> homocysteine zwitterion + 5-methyltetrahydrofolate(2-) in the intracellular. 5-Methyltetrahydrofolate:L-homocysteine S-methyltransferase (EC 2.1.1.13, 2.1.1.14), encoded by Asphe3_34670 or Asphe3_11150 or Asphe3_21490 or MetaCyc_GJHZ_3457_MONOMER.
- H(+) + NADH(2-) + (6R)-5,10-methylenetetrahydrofolate <-> 5-methyltetrahydrofolate(2-) + NAD(+) in the intracellular. 5-methyltetrahydrofolate:NAD+ oxidoreductase (EC 1.5.1.20), encoded by Asphe3_21500 or Asphe3_34190 or MetaCyc_GJHZ_2144_MONOMER or MetaCyc_GJHZ_3411_MONOMER.
- 2 H(+) + 2 reduced ferredoxin + (6R)-5,10-methylenetetrahydrofolate <-> 2 oxidized ferredoxin + 5-methyltetrahydrofolate(2-) in the intracellular. 5-methyltetrahydrofolate:ferredoxin oxidoreductase (EC 1.5.7.1), encoded by Asphe3_21500 or Asphe3_34190 or MetaCyc_GJHZ_2144_MONOMER or MetaCyc_GJHZ_3411_MONOMER.
- H(+) + 5-methyltetrahydrofolate(2-) + dimethyl sulfide <-> trimethylsulfonium + (6S)-5,6,7,8-tetrahydrofolate in the intracellular. Trimethylsulfonium:tetrahydrofolate N-methyltransferase (EC 2.1.1.19), no gene assigned.
- H(+) + N(2)-formyl-N(1)-(5-phospho-D-ribosyl)glycinamide(2-) + (6S)-5,6,7,8-tetrahydrofolate <-> 10-formyltetrahydrofolate(2-) + N(1)-(5-phospho-D-ribosyl)glycinamide(1-) in the intracellular. 10-Formyltetrahydrofolate:5'-phosphoribosylglycinamide formyltransferase (EC 2.1.2.2), encoded by Asphe3_11270 or Asphe3_11300 or Asphe3_27450 or MetaCyc_GJHZ_1124_MONOMER.
- 10-formyltetrahydrofolate(2-) + 5-amino-1-(5-phospho-D-ribosyl)imidazole-4-carboxamide(2-) <-> 5-formamido-1-(5-phospho-D-ribosyl)imidazole-4-carboxamide(2-) + (6S)-5,6,7,8-tetrahydrofolate in the intracellular. 10-Formyltetrahydrofolate:5'-phosphoribosyl-5-amino-4-imidazolecarboxamide formyltransferase (EC 2.1.2.3), encoded by Asphe3_11300 or Asphe3_11270 or Asphe3_27450 or MetaCyc_GJHZ_1127_MONOMER.
- (6R)-5,10-methylenetetrahydrofolate + H2O + glycine <-> L-serine + (6S)-5,6,7,8-tetrahydrofolate in the intracellular. 5,10-Methylenetetrahydrofolate:glycine hydroxymethyltransferase (EC 2.1.2.1), encoded by Asphe3_02160 or Asphe3_11490 or Asphe3_34220 or Asphe3_08010 or Asphe3_34240 or MetaCyc_GJHZ_216_MONOMER or MetaCyc_GJHZ_1146_MONOMER or MetaCyc_GJHZ_3414_MONOMER.
- NH4(+) + dihydrolipoylprotein + (6R)-5,10-methylenetetrahydrofolate <-> (6S)-5,6,7,8-tetrahydrofolate + S(8)-aminomethyldihydrolipoylprotein in the intracellular. S-aminomethyldihydrolipoylprotein:(6S)-tetrahydrofolate aminomethyltransferase (ammonia-forming) (EC 2.1.2.10), encoded by Asphe3_08010 or Asphe3_34240 or Asphe3_02160 or Asphe3_11490 or Asphe3_34220.
- H2O + 10-formyltetrahydrofolate(2-) <-> H(+) + formate + (6S)-5,6,7,8-tetrahydrofolate in the intracellular. 10-Formyltetrahydrofolate amidohydrolase (EC 3.5.1.10), encoded by Asphe3_02100 or Asphe3_02280 or Asphe3_11480 or MetaCyc_GJHZ_210_MONOMER or MetaCyc_GJHZ_228_MONOMER or MetaCyc_GJHZ_1145_MONOMER.
- ATP + formate + (6S)-5,6,7,8-tetrahydrofolate <-> 10-formyltetrahydrofolate(2-) + ADP + phosphate in the intracellular. Formate:tetrahydrofolate ligase (ADP-forming) (EC 3.5.4.9, 6.3.4.3), encoded by Asphe3_27450 or Asphe3_11270 or Asphe3_11300 or MetaCyc_GJHZ_2737_MONOMER.
- H2O + (6R)-5,10-methenyltetrahydrofolate <-> H(+) + 10-formyltetrahydrofolate(2-) in the intracellular. 5,10-Methenyltetrahydrofolate 5-hydrolase (decyclizing) (EC 3.5.4.9, 6.3.4.3), encoded by Asphe3_11500 or MetaCyc_GJHZ_1742_MONOMER.
- (6S)-5,6,7,8-tetrahydrofolate + N-formylmethionyl-tRNA(fMet) <-> 10-formyltetrahydrofolate(2-) + Met-tRNA(Met) in the intracellular. 10-Formyltetrahydrofolate:L-methionyl-tRNA N-formyltransferase (EC 2.1.2.9), encoded by Asphe3_16500.
- H2O + N(1)-(5-phospho-D-ribosyl)glycinamide(1-) + (6R)-5,10-methenyltetrahydrofolate <-> 2 H(+) + N(2)-formyl-N(1)-(5-phospho-D-ribosyl)glycinamide(2-) + (6S)-5,6,7,8-tetrahydrofolate in the intracellular. R04326 (EC 2.1.2.2), encoded by Asphe3_11270.
- 2 H(+) + 2 NADH(2-) + folate <-> (6S)-5,6,7,8-tetrahydrofolate + 2 NAD(+) in the intracellular. 5,6,7,8-tetrahydrofolate:NAD+ oxidoreductase (EC 1.5.1.3), encoded by Asphe3_28610.
- (6R)-5,10-methylenetetrahydrofolate + NAD(+) <-> NADH(2-) + (6R)-5,10-methenyltetrahydrofolate in the intracellular. 5,10-methylenetetrahydrofolate:NAD+ oxidoreductase (EC 1.5.1.15, 1.5.1.5), encoded by Asphe3_11500 or MetaCyc_GJHZ_1147_MONOMER.
- (6R)-5,10-methylenetetrahydrofolate + NADP(+) <-> (6R)-5,10-methenyltetrahydrofolate + NADPH in the intracellular. 5,10-methylenetetrahydrofolate:NADP+ oxidoreductase (EC 1.5.1.5), encoded by Asphe3_11500 or MetaCyc_GJHZ_1147_MONOMER.
- H(+) + ATP + 5-Formyltetrahydrofolate <-> H(+) + (6R)-5,10-methenyltetrahydrofolate + ADP + phosphate in the intracellular. 5-Formyltetrahydrofolate cyclo-ligase (ADP-forming) (EC 6.3.3.2), encoded by Asphe3_27100.
- H2O + (6R)-5,10-methenyltetrahydrofolate <-> H(+) + 5-Formyltetrahydrofolate in the intracellular. S-Aminomethyldihydrolipoylprotein:(6S)-tetrahydrofolate aminomethyltransferase (ammonia-forming) (EC 2.1.2.10), encoded by Asphe3_08010 or Asphe3_34240.
- 2 H(+) + 2 NADPH + folate <-> 2 NADP(+) + (6S)-5,6,7,8-tetrahydrofolate in the intracellular. 5,6,7,8-tetrahydrofolate:NADP+ oxidoreductase (EC 1.5.1.3), encoded by Asphe3_28610.
- L-glutamate + 5-formimidoyltetrahydrofolate(2-) <-> N-formimidoyl-L-glutamate(1-) + (6S)-5,6,7,8-tetrahydrofolate in the intracellular. 5-Formiminotetrahydrofolate:L-glutamate N-formiminotransferase (EC 2.1.2.5, 4.3.1.4), encoded by Asphe3_04900.
- D-alanine zwitterion + (6R)-5,10-methylenetetrahydrofolate + H2O <-> 2-methylserine zwitterion + (6S)-5,6,7,8-tetrahydrofolate in the intracellular. 5,10-Methylenetetrahydrofolate:D-alanine 2-hydroxymethyltransferase (EC 2.1.2.7), encoded by Asphe3_02160 or Asphe3_08010 or Asphe3_11490 or Asphe3_34220 or Asphe3_34240.

Genes: Asphe3_11270, Asphe3_11300, Asphe3_27450, MetaCyc_GJHZ_1124_MONOMER, MetaCyc_GJHZ_1127_MONOMER, Asphe3_28600, MetaCyc_GJHZ_2852_MONOMER, Asphe3_02160, Asphe3_11490, Asphe3_34220, Asphe3_08010, Asphe3_34240, MetaCyc_GJHZ_216_MONOMER, MetaCyc_GJHZ_1146_MONOMER, MetaCyc_GJHZ_3414_MONOMER, Asphe3_34670, Asphe3_11150, Asphe3_21490, MetaCyc_GJHZ_3457_MONOMER, Asphe3_02100, Asphe3_02280, Asphe3_11480, MetaCyc_GJHZ_210_MONOMER, MetaCyc_GJHZ_228_MONOMER, MetaCyc_GJHZ_1145_MONOMER, Asphe3_28610, MetaCyc_GJHZ_987_MONOMER, MetaCyc_GJHZ_1113_MONOMER, MetaCyc_GJHZ_1740_MONOMER, MetaCyc_GJHZ_1741_MONOMER, MetaCyc_GJHZ_1773_MONOMER, MetaCyc_GJHZ_2719_MONOMER, MetaCyc_GJHZ_2871_MONOMER, MetaCyc_GJHZ_2853_MONOMER, Asphe3_21500, Asphe3_34190, MetaCyc_GJHZ_2144_MONOMER, MetaCyc_GJHZ_3411_MONOMER, Asphe3_11500, MetaCyc_GJHZ_1742_MONOMER, MetaCyc_GJHZ_1147_MONOMER, Asphe3_27100, Asphe3_16500, MetaCyc_GJHZ_2737_MONOMER, Asphe3_04900

Subsystem: One carbon pool by folate